Pathway: Metabolic pathways - Osmia lignaria (orchard mason bee) (part 2 of 9)
KEGG pathway olg01100
Organism: Osmia lignaria (orchard mason bee) (Eukaryotes > Animals > Insects > Hymenoptera)
The steps and any description are KEGG's general ones. This genome's genes are matched to them by orthology.

De novo purine biosynthesis, PRPP + glutamine => IMP (module M00048, complete in this genome):
Alternative to steps 6-7: Aminoimidazole ribotide <=> 1-(5-Phospho-D-ribosyl)-5-amino-4-imidazolecarboxylate. 1-(5-Phospho-D-ribosyl)-5-amino-4-imidazolecarboxylate <=> Aminoimidazole ribotide + CO2 (R04209, EC 4.1.1.21). Catalysed by phosphoribosylaminoimidazole carboxylase / phosphoribosylaminoimidazole-succinocarboxamide synthase: 117610744.
(8) 1-(5-Phospho-D-ribosyl)-5-amino-4-imidazolecarboxylate <=> 1-(5'-Phosphoribosyl)-5-amino-4-(N-succinocarboxamide)-imidazole. ATP + 1-(5-Phospho-D-ribosyl)-5-amino-4-imidazolecarboxylate + L-Aspartate <=> ADP + Orthophosphate + 1-(5'-Phosphoribosyl)-5-amino-4-(N-succinocarboxamide)-imidazole (R04591, EC 6.3.2.6). Catalysed by phosphoribosylaminoimidazole carboxylase / phosphoribosylaminoimidazole-succinocarboxamide synthase: 117610744.
(9) 1-(5'-Phosphoribosyl)-5-amino-4-(N-succinocarboxamide)-imidazole <=> 1-(5'-Phosphoribosyl)-5-amino-4-imidazolecarboxamide. 1-(5'-Phosphoribosyl)-5-amino-4-(N-succinocarboxamide)-imidazole <=> Fumarate + 1-(5'-Phosphoribosyl)-5-amino-4-imidazolecarboxamide (R04559, EC 4.3.2.2). Catalysed by adenylosuccinate lyase: 117604565.
(10) 1-(5'-Phosphoribosyl)-5-amino-4-imidazolecarboxamide <=> 1-(5'-Phosphoribosyl)-5-formamido-4-imidazolecarboxamide. 10-Formyltetrahydrofolate + 1-(5'-Phosphoribosyl)-5-amino-4-imidazolecarboxamide <=> Tetrahydrofolate + 1-(5'-Phosphoribosyl)-5-formamido-4-imidazolecarboxamide (R04560, EC 2.1.2.3). Catalysed by phosphoribosylaminoimidazolecarboxamide formyltransferase / IMP cyclohydrolase: 117606235.
(11) 1-(5'-Phosphoribosyl)-5-formamido-4-imidazolecarboxamide <=> IMP. IMP + H2O <=> 1-(5'-Phosphoribosyl)-5-formamido-4-imidazolecarboxamide (R01127, EC 3.5.4.10). Catalysed by phosphoribosylaminoimidazolecarboxamide formyltransferase / IMP cyclohydrolase: 117606235.

Gluconeogenesis, oxaloacetate => fructose-6P (module M00003, complete in this genome):
(1) Oxaloacetate <=> Phosphoenolpyruvate. GTP + Oxaloacetate <=> GDP + Phosphoenolpyruvate + CO2 (R00431, EC 4.1.1.32). Catalysed by phosphoenolpyruvate carboxykinase (GTP): 117608081. Alternatively: ITP + Oxaloacetate <=> IDP + Phosphoenolpyruvate + CO2 (R00726, EC 4.1.1.32). Catalysed by phosphoenolpyruvate carboxykinase (GTP): 117608081.
(2) Phosphoenolpyruvate <=> 2-Phospho-D-glycerate. 2-Phospho-D-glycerate <=> Phosphoenolpyruvate + H2O (R00658, EC 4.2.1.11). Catalysed by enolase 1/2/3: 117609804, 117610697.
(3) 2-Phospho-D-glycerate <=> 3-Phospho-D-glycerate (R01518, EC 5.4.2.11). Catalysed by 2,3-bisphosphoglycerate-dependent phosphoglycerate mutase: 117610485.
(4) 3-Phospho-D-glycerate <=> 3-Phospho-D-glyceroyl phosphate. ATP + 3-Phospho-D-glycerate <=> ADP + 3-Phospho-D-glyceroyl phosphate (R01512, EC 2.7.2.3). Catalysed by phosphoglycerate kinase: 117607433.
(5) 3-Phospho-D-glyceroyl phosphate <=> D-Glyceraldehyde 3-phosphate. D-Glyceraldehyde 3-phosphate + Orthophosphate + NAD+ <=> 3-Phospho-D-glyceroyl phosphate + NADH + H+ (R01061, EC 1.2.1.12). Catalysed by glyceraldehyde 3-phosphate dehydrogenase (phosphorylating): 117608615, 117608616.
(6) D-Glyceraldehyde 3-phosphate <=> Glycerone phosphate (R01015, EC 5.3.1.1). Catalysed by triosephosphate isomerase (TIM): 117607324.
(7) Glycerone phosphate + D-Glyceraldehyde 3-phosphate <=> D-Fructose 1,6-bisphosphate. D-Fructose 1,6-bisphosphate <=> Glycerone phosphate + D-Glyceraldehyde 3-phosphate (R01068, EC 4.1.2.13). Catalysed by fructose-bisphosphate aldolase, class I: 117605969, 117606037.
(8) D-Fructose 1,6-bisphosphate <=> D-Fructose 6-phosphate. D-Fructose 1,6-bisphosphate + H2O <=> D-Fructose 6-phosphate + Orthophosphate (R00762, EC 3.1.3.11). Catalysed by fructose-1,6-bisphosphatase I: 117609475.

Adenine ribonucleotide degradation, AMP => Urate (module M00958, complete in this genome):
(1) AMP <=> IMP. AMP + H2O <=> IMP + Ammonia (R00181, EC 3.5.4.6). Catalysed by AMP deaminase: 117601665.
(2) IMP <=> Inosine. IMP + H2O <=> Inosine + Orthophosphate (R01126, EC 3.1.3.5). Catalysed by 5'-nucleotidase: 117604082; 5'-nucleotidase: 117604524.
(3) From the substrate of step 1: AMP <=> Adenosine. AMP + H2O <=> Adenosine + Orthophosphate (R00183, EC 3.1.3.5). Catalysed by 5'-nucleotidase: 117604082; 5'-nucleotidase: 117604524.
(4) Adenosine <=> Inosine. Adenosine + H2O <=> Inosine + Ammonia (R01560, EC 3.5.4.4). Catalysed by adenosine deaminase CECR1: 117603580.
(5) Inosine <=> Hypoxanthine. Inosine + Orthophosphate <=> Hypoxanthine + alpha-D-Ribose 1-phosphate (R01863, EC 2.4.2.1). Catalysed by purine-nucleoside phosphorylase: 117606944.
(6) Hypoxanthine <=> Xanthine. Hypoxanthine + NAD+ + H2O <=> Xanthine + NADH + H+ (R01768, EC 1.17.1.4). Catalysed by xanthine dehydrogenase/oxidase: 117606209, 117606576. Alternatively: Hypoxanthine + Oxygen + H2O <=> Xanthine + Hydrogen peroxide (R01769, EC 1.17.3.2). Catalysed by xanthine dehydrogenase/oxidase: 117606209, 117606576.
(7) Xanthine <=> Urate. Xanthine + NAD+ + H2O <=> Urate + NADH + H+ (R02103, EC 1.17.1.4). Catalysed by xanthine dehydrogenase/oxidase: 117606209, 117606576. Alternatively: Xanthine + H2O + Oxygen <=> Urate + Hydrogen peroxide (R02107, EC 1.17.3.2). Catalysed by xanthine dehydrogenase/oxidase: 117606209, 117606576.

Deoxyribonucleotide biosynthesis, ADP/GDP/CDP/UDP => dATP/dGTP/dCTP/dUTP (module M00053, complete in this genome):
(1) ADP <=> dADP. dADP + Thioredoxin disulfide + H2O <=> Thioredoxin + ADP (R02017, EC 1.17.4.1). Catalysed by ribonucleoside-diphosphate reductase subunit M1: 117611084; ribonucleoside-diphosphate reductase subunit M2: 117610352.
(2) dADP <=> dATP. ATP + dADP <=> ADP + dATP (R01137, EC 2.7.4.6). Catalysed by nucleoside-diphosphate kinase: 117600147, 117600213, 117605878.
(3) New starting compound: GDP <=> dGDP. dGDP + Thioredoxin disulfide + H2O <=> GDP + Thioredoxin (R02019, EC 1.17.4.1). Catalysed by ribonucleoside-diphosphate reductase subunit M1: 117611084; ribonucleoside-diphosphate reductase subunit M2: 117610352.
(4) dGDP <=> dGTP. ATP + dGDP <=> ADP + dGTP (R01857, EC 2.7.4.6). Catalysed by nucleoside-diphosphate kinase: 117600147, 117600213, 117605878.
(5) New starting compound: CDP <=> dCDP. dCDP + Thioredoxin disulfide + H2O <=> Thioredoxin + CDP (R02024, EC 1.17.4.1). Catalysed by ribonucleoside-diphosphate reductase subunit M1: 117611084; ribonucleoside-diphosphate reductase subunit M2: 117610352.
(6) dCDP <=> dCTP. ATP + dCDP <=> ADP + dCTP (R02326, EC 2.7.4.6). Catalysed by nucleoside-diphosphate kinase: 117600147, 117600213, 117605878.
(7) New starting compound: UDP <=> dUDP. dUDP + Thioredoxin disulfide + H2O <=> Thioredoxin + UDP (R02018, EC 1.17.4.1). Catalysed by ribonucleoside-diphosphate reductase subunit M1: 117611084; ribonucleoside-diphosphate reductase subunit M2: 117610352.
(8) dUDP <=> dUTP. ATP + dUDP <=> ADP + dUTP (R02331, EC 2.7.4.6). Catalysed by nucleoside-diphosphate kinase: 117600147, 117600213, 117605878.

Glucuronate pathway (uronate pathway) (module M00014, complete in this genome):
(1) UDP-glucose <=> UDP-glucuronate. UDP-glucose + H2O + 2 NAD+ <=> UDP-glucuronate + 2 NADH + 2 H+ (R00286, EC 1.1.1.22). Catalysed by UDPglucose 6-dehydrogenase: 117611654.
(2) UDP-glucuronate <=> beta-D-Glucuronoside. UDP-glucuronate + ROH <=> UDP + beta-D-Glucuronoside (R01383, EC 2.4.1.17). Catalysed by glucuronosyltransferase: 117600656, 117601590, 117602195, 117602196, 117603759, 117610467, 117611643.
(3) beta-D-Glucuronoside <=> D-Glucuronate. H2O + beta-D-Glucuronoside <=> D-Glucuronate + Alcohol (R01478, EC 3.2.1.31). Catalysed by beta-glucuronidase: 117608292.
(4) D-Glucuronate <=> L-Gulonate. L-Gulonate + NADP+ <=> D-Glucuronate + NADPH + H+ (R01481, EC 1.1.1.2). Catalysed by alcohol dehydrogenase (NADP+): 117602685, 117610616.
(5) L-Gulonate <=> 3-Dehydro-L-gulonate. L-Gulonate + NAD+ <=> 3-Dehydro-L-gulonate + NADH + H+ (R02640, EC 1.1.1.45). Catalysed by L-gulonate 3-dehydrogenase: 117609123.
(6) 3-Dehydro-L-gulonate <=> L-Xylulose. Reaction R01905. No gene is listed for this step.
(7) L-Xylulose <=> Xylitol. Xylitol + NADP+ <=> L-Xylulose + NADPH + H+ (R01904, EC 1.1.1.10). Catalysed by L-xylulose reductase: 117608225.
(8) Xylitol <=> D-Xylulose. Xylitol + NAD+ <=> D-Xylulose + NADH + H+ (R01896, EC 1.1.1.14). Catalysed by L-iditol 2-dehydrogenase: 117609724.
(9) D-Xylulose <=> D-Xylulose 5-phosphate. ATP + D-Xylulose <=> ADP + D-Xylulose 5-phosphate (R01639, EC 2.7.1.17). Catalysed by xylulokinase: 117607741.

beta-Oxidation, peroxisome, VLCFA (module M00861, complete in this genome):
(1) (6Z,9Z,12Z,15Z,18Z,21Z)-Tetracosahexaenoyl-CoA => (2E,6Z,9Z,12Z,15Z,18Z,21Z)-Tetracosaheptaenoyl-CoA. (6Z,9Z,12Z,15Z,18Z,21Z)-Tetracosahexaenoyl-CoA + Oxygen <=> (2E,6Z,9Z,12Z,15Z,18Z,21Z)-Tetracosaheptaenoyl-CoA + Hydrogen peroxide (R07934, EC 1.3.3.6). Catalysed by acyl-CoA oxidase: 117604004, 117608269.
(2) (2E,6Z,9Z,12Z,15Z,18Z,21Z)-Tetracosaheptaenoyl-CoA => (3R,6Z,9Z,12Z,15Z,18Z,21Z)-3-Hydroxytetracosahexaenoyl-CoA. (3R,6Z,9Z,12Z,15Z,18Z,21Z)-3-Hydroxytetracosahexaenoyl-CoA <=> (2E,6Z,9Z,12Z,15Z,18Z,21Z)-Tetracosaheptaenoyl-CoA + H2O (R07935, EC 4.2.1.119). Catalysed by (3R)-3-hydroxyacyl-CoA dehydrogenase / 3a,7a,12a-trihydroxy-5b-cholest-24-enoyl-CoA hydratase / enoyl-CoA hydratase 2: 117611985.
(3) (3R,6Z,9Z,12Z,15Z,18Z,21Z)-3-Hydroxytetracosahexaenoyl-CoA => (6Z,9Z,12Z,15Z,18Z,21Z)-3-Oxotetracosahexaenoyl-CoA. (3R,6Z,9Z,12Z,15Z,18Z,21Z)-3-Hydroxytetracosahexaenoyl-CoA + NAD+ <=> (6Z,9Z,12Z,15Z,18Z,21Z)-3-Oxotetracosahexaenoyl-CoA + NADH + H+ (R07936, EC 1.1.1.-). Catalysed by (3R)-3-hydroxyacyl-CoA dehydrogenase / 3a,7a,12a-trihydroxy-5b-cholest-24-enoyl-CoA hydratase / enoyl-CoA hydratase 2: 117611985.
(4) (6Z,9Z,12Z,15Z,18Z,21Z)-3-Oxotetracosahexaenoyl-CoA => (4Z,7Z,10Z,13Z,16Z,19Z)-Docosahexaenoyl-CoA. (4Z,7Z,10Z,13Z,16Z,19Z)-Docosahexaenoyl-CoA + Acetyl-CoA <=> CoA + (6Z,9Z,12Z,15Z,18Z,21Z)-3-Oxotetracosahexaenoyl-CoA (R07937, EC 2.3.1.176). Catalysed by sterol carrier protein 2: 117606406.
(5) New starting compound: (6Z,9Z,12Z,15Z,18Z)-Tetracosapentaenoyl-CoA => (2E,6Z,9Z,12Z,15Z,18Z)-Tetracosahexaenoyl-CoA. (6Z,9Z,12Z,15Z,18Z)-Tetracosapentaenoyl-CoA + Oxygen <=> (2E,6Z,9Z,12Z,15Z,18Z)-Tetracosahexaenoyl-CoA + Hydrogen peroxide (R07950, EC 1.3.3.6). Catalysed by acyl-CoA oxidase: 117604004, 117608269.
(6) (2E,6Z,9Z,12Z,15Z,18Z)-Tetracosahexaenoyl-CoA => (3R,6Z,9Z,12Z,15Z,18Z)-3-Hydroxytetracosapentaenoyl-CoA. (3R,6Z,9Z,12Z,15Z,18Z)-3-Hydroxytetracosapentaenoyl-CoA <=> (2E,6Z,9Z,12Z,15Z,18Z)-Tetracosahexaenoyl-CoA + H2O (R07951, EC 4.2.1.119). Catalysed by (3R)-3-hydroxyacyl-CoA dehydrogenase / 3a,7a,12a-trihydroxy-5b-cholest-24-enoyl-CoA hydratase / enoyl-CoA hydratase 2: 117611985.
(7) (3R,6Z,9Z,12Z,15Z,18Z)-3-Hydroxytetracosapentaenoyl-CoA => (6Z,9Z,12Z,15Z,18Z)-3-Oxotetracosapentaenoyl-CoA. (3R,6Z,9Z,12Z,15Z,18Z)-3-Hydroxytetracosapentaenoyl-CoA + NAD+ <=> (6Z,9Z,12Z,15Z,18Z)-3-Oxotetracosapentaenoyl-CoA + NADH + H+ (R07952, EC 1.1.1.-). Catalysed by (3R)-3-hydroxyacyl-CoA dehydrogenase / 3a,7a,12a-trihydroxy-5b-cholest-24-enoyl-CoA hydratase / enoyl-CoA hydratase 2: 117611985.
(8) (6Z,9Z,12Z,15Z,18Z)-3-Oxotetracosapentaenoyl-CoA => (4Z,7Z,10Z,13Z,16Z)-Docosapentaenoyl-CoA. (4Z,7Z,10Z,13Z,16Z)-Docosapentaenoyl-CoA + Acetyl-CoA <=> CoA + (6Z,9Z,12Z,15Z,18Z)-3-Oxotetracosapentaenoyl-CoA (R07953, EC 2.3.1.176). Catalysed by sterol carrier protein 2: 117606406.

Heme biosynthesis, animals and fungi, glycine => heme (module M00868, complete in this genome):
(1) Glycine <=> 5-Aminolevulinate. Succinyl-CoA + Glycine <=> 5-Aminolevulinate + CoA + CO2 (R00830, EC 2.3.1.37). Catalysed by 5-aminolevulinate synthase: 117600609.
(2) 5-Aminolevulinate <=> Porphobilinogen. 2 5-Aminolevulinate <=> Porphobilinogen + 2 H2O (R00036, EC 4.2.1.24). Catalysed by porphobilinogen synthase: 117610708.
(3) Porphobilinogen <=> Hydroxymethylbilane. 4 Porphobilinogen + H2O <=> Hydroxymethylbilane + 4 Ammonia (R00084, EC 2.5.1.61). Catalysed by hydroxymethylbilane synthase: 117600508.
(4) Hydroxymethylbilane <=> Uroporphyrinogen III. Hydroxymethylbilane <=> Uroporphyrinogen III + H2O (R03165, EC 4.2.1.75). Catalysed by uroporphyrinogen-III synthase: 117602787.
(5) Uroporphyrinogen III <=> Coproporphyrinogen III. Uroporphyrinogen III <=> Coproporphyrinogen III + 4 CO2 (R03197, EC 4.1.1.37). Catalysed by uroporphyrinogen decarboxylase: 117603106.
(6) Coproporphyrinogen III <=> Protoporphyrinogen IX. Coproporphyrinogen III + Oxygen <=> Protoporphyrinogen IX + 2 CO2 + 2 H2O (R03220, EC 1.3.3.3). Catalysed by coproporphyrinogen III oxidase: 117604173.
(7) Protoporphyrinogen IX <=> Protoporphyrin. Protoporphyrinogen IX + 3 Oxygen <=> Protoporphyrin + 3 Hydrogen peroxide (R03222, EC 1.3.3.4). Catalysed by protoporphyrinogen/coproporphyrinogen III oxidase: 117602327.
(8) Protoporphyrin <=> Heme. Protoporphyrin + Fe2+ <=> Heme + 2 H+ (R00310, EC 4.98.1.1). Catalysed by protoporphyrin/coproporphyrin ferrochelatase: 117610559.

Ubiquinone biosynthesis, eukaryotes, 4-hydroxybenzoate + polyprenyl-PP => ubiquinone (module M00128, complete in this genome):
(1) 4-Hydroxybenzoate + all-trans-Polyprenyl diphosphate <=> 4-Hydroxy-3-polyprenylbenzoate. all-trans-Polyprenyl diphosphate + 4-Hydroxybenzoate <=> 4-Hydroxy-3-polyprenylbenzoate + Diphosphate (R05000, EC 2.5.1.39). Catalysed by 4-hydroxybenzoate polyprenyltransferase: 117610075.
(2) 4-Hydroxy-3-polyprenylbenzoate <=> 3,4-Dihydroxy-5-polyprenylbenzoate. 4-Hydroxy-3-polyprenylbenzoate + 2 Reduced [2Fe-2S] ferredoxin + Oxygen + 2 H+ <=> 3,4-Dihydroxy-5-polyprenylbenzoate + 2 Oxidized [2Fe-2S] ferredoxin + H2O (R08770, EC 1.14.15.45). Catalysed by 4-hydroxy-3-polyprenylbenzoate 5-hydroxylase / 2-methoxy-6-polyprenylphenol 4-hydroxylase: 117602962.
(3) 3,4-Dihydroxy-5-polyprenylbenzoate <=> 3-Methoxy-4-hydroxy-5-polyprenylbenzoate. 3,4-Dihydroxy-5-polyprenylbenzoate + S-Adenosyl-L-methionine <=> 3-Methoxy-4-hydroxy-5-polyprenylbenzoate + S-Adenosyl-L-homocysteine (R08771, EC 2.1.1.114). Catalysed by polyprenyldihydroxybenzoate methyltransferase / 3-demethylubiquinol 3-O-methyltransferase: 117606599.
(4) 3-Methoxy-4-hydroxy-5-polyprenylbenzoate <=> 2-Polyprenyl-6-methoxyphenol. 3-Methoxy-4-hydroxy-5-polyprenylbenzoate <=> 2-Polyprenyl-6-methoxyphenol + CO2 (R08772, EC 4.1.1.130). Catalysed by 4-hydroxy-3-methoxy-5-polyprenylbenzoate decarboxylase: 117601975.
(5) 2-Polyprenyl-6-methoxyphenol <=> 2-Methoxy-6-all-trans-polyprenyl-1,4-benzoquinol. 2-Polyprenyl-6-methoxyphenol + 2 Reduced [2Fe-2S] ferredoxin + Oxygen + 2 H+ <=> 2-Methoxy-6-all-trans-polyprenyl-1,4-benzoquinol + 2 Oxidized [2Fe-2S] ferredoxin + H2O (R13426, EC 1.14.15.46). Catalysed by 4-hydroxy-3-polyprenylbenzoate 5-hydroxylase / 2-methoxy-6-polyprenylphenol 4-hydroxylase: 117602962.
(6) 2-Methoxy-6-all-trans-polyprenyl-1,4-benzoquinol <=> 5-Methoxy-2-methyl-3-(all-trans-polyprenyl)benzene-1,4-diol. S-Adenosyl-L-methionine + 2-Methoxy-6-all-trans-polyprenyl-1,4-benzoquinol <=> S-Adenosyl-L-homocysteine + 5-Methoxy-2-methyl-3-(all-trans-polyprenyl)benzene-1,4-diol (R09737, EC 2.1.1.201). Catalysed by 2-methoxy-6-polyprenyl-1,4-benzoquinol methylase: 117610111.
(7) 5-Methoxy-2-methyl-3-(all-trans-polyprenyl)benzene-1,4-diol => 2-Polyprenyl-3-methyl-6-methoxy-1,4-benzoquinone. Reaction R13456. No gene is listed for this step.
(8) 2-Polyprenyl-3-methyl-6-methoxy-1,4-benzoquinone <=> 2-Polyprenyl-3-methyl-5-hydroxy-6-methoxy-1,4-benzoquinone. 2-Polyprenyl-3-methyl-6-methoxy-1,4-benzoquinone + NADH + Oxygen <=> 2-Polyprenyl-3-methyl-5-hydroxy-6-methoxy-1,4-benzoquinone + NAD+ + H2O (R13408, EC 1.14.13.253). Catalysed by 3-demethoxyubiquinone 3-hydroxylase (NADH): 117610031.
(9) 2-Polyprenyl-3-methyl-5-hydroxy-6-methoxy-1,4-benzoquinone <=> Ubiquinone. 2-Polyprenyl-3-methyl-5-hydroxy-6-methoxy-1,4-benzoquinone + S-Adenosyl-L-methionine <=> Ubiquinone + S-Adenosyl-L-homocysteine (R08781, EC 2.1.1.64). Catalysed by polyprenyldihydroxybenzoate methyltransferase / 3-demethylubiquinol 3-O-methyltransferase: 117606599.

Malonate semialdehyde pathway, propanoyl-CoA => acetyl-CoA (module M00013, complete in this genome):
(1) Propanoyl-CoA <=> Propenoyl-CoA. Electron-transferring flavoprotein + Propanoyl-CoA <=> Reduced electron-transferring flavoprotein + Propenoyl-CoA (R04432, EC 1.3.8.1). Catalysed by butyryl-CoA dehydrogenase: 117600146. Alternatively: Propanoyl-CoA + Oxygen <=> Propenoyl-CoA + Hydrogen peroxide (R12356, EC 1.3.3.6). Catalysed by acyl-CoA oxidase: 117604004, 117608269.
(2) Propenoyl-CoA <=> 3-Hydroxypropionyl-CoA. 3-Hydroxypropionyl-CoA <=> Propenoyl-CoA + H2O (R03045, EC 4.2.1.17). Catalysed by enoyl-CoA hydratase: 117608917; enoyl-CoA hydratase / long-chain 3-hydroxyacyl-CoA dehydrogenase: 117602521.
(3) 3-Hydroxypropionyl-CoA <=> 3-Hydroxypropanoate. 3-Hydroxypropanoate + CoA <=> 3-Hydroxypropionyl-CoA + H2O (R03158, EC 3.1.2.4). Catalysed by 3-hydroxyisobutyryl-CoA hydrolase: 117603690.
(4) 3-Hydroxypropanoate <=> 3-Oxopropanoate. 3-Hydroxypropanoate + NAD+ <=> 3-Oxopropanoate + NADH + H+ (R01608, EC 1.1.1.59). Catalysed by 3-hydroxyisobutyrate/3-hydroxypropionate dehydrogenase: 117600902.
(5) 3-Oxopropanoate <=> Acetyl-CoA. 3-Oxopropanoate + CoA + NAD+ <=> Acetyl-CoA + CO2 + NADH + H+ (R00705, EC 1.2.1.18, 1.2.1.27). Catalysed by malonate-semialdehyde dehydrogenase (acetylating) / methylmalonate-semialdehyde dehydrogenase: 117603268. Alternatively: 3-Oxopropanoate + CoA + NADP+ <=> Acetyl-CoA + CO2 + NADPH + H+ (R00706, EC 1.2.1.18). Catalysed by malonate-semialdehyde dehydrogenase (acetylating) / methylmalonate-semialdehyde dehydrogenase: 117603268.

C5 isoprenoid biosynthesis, mevalonate pathway (module M00095, complete in this genome):
(1) Acetyl-CoA <=> Acetoacetyl-CoA. Reaction R00238 (117600539, 117601042, 117608491, 117601784), as in step 28 of module M00087.
(2) Acetoacetyl-CoA + Acetyl-CoA <=> (S)-3-Hydroxy-3-methylglutaryl-CoA. (S)-3-Hydroxy-3-methylglutaryl-CoA + CoA <=> Acetyl-CoA + H2O + Acetoacetyl-CoA (R01978, EC 2.3.3.10). Catalysed by hydroxymethylglutaryl-CoA synthase: 117602991.
(3) (S)-3-Hydroxy-3-methylglutaryl-CoA <=> (R)-Mevalonate. (R)-Mevalonate + CoA + 2 NADP+ <=> (S)-3-Hydroxy-3-methylglutaryl-CoA + 2 NADPH + 2 H+ (R02082, EC 1.1.1.34). Catalysed by hydroxymethylglutaryl-CoA reductase (NADPH): 117600718.
(4) (R)-Mevalonate <=> (R)-5-Phosphomevalonate. ATP + (R)-Mevalonate <=> ADP + (R)-5-Phosphomevalonate (R02245, EC 2.7.1.36). Catalysed by mevalonate kinase: 117602138.
(5) (R)-5-Phosphomevalonate <=> (R)-5-Diphosphomevalonate. ATP + (R)-5-Phosphomevalonate <=> ADP + (R)-5-Diphosphomevalonate (R03245, EC 2.7.4.2). Catalysed by phosphomevalonate kinase: 117605033.
(6) (R)-5-Diphosphomevalonate <=> Isopentenyl diphosphate. ATP + (R)-5-Diphosphomevalonate <=> ADP + Orthophosphate + Isopentenyl diphosphate + CO2 (R01121, EC 4.1.1.33). Catalysed by diphosphomevalonate decarboxylase: 117611770.
(7) Isopentenyl diphosphate <=> Dimethylallyl diphosphate (R01123, EC 5.3.3.2). Catalysed by isopentenyl-diphosphate Delta-isomerase: 117601675.

Juvenile hormone biosynthesis, insects, farnesyl-PP => juvenile hormone III (module M01047, complete in this genome):
(1) trans,trans-Farnesyl diphosphate <=> (2E,6E)-Farnesol. trans,trans-Farnesyl diphosphate + 2 H2O <=> (2E,6E)-Farnesol + 2 Orthophosphate (R08144, EC 3.1.3.-). Catalysed by farnesyl diphosphate phosphatase: 117605059.
(2) (2E,6E)-Farnesol <=> 2-trans,6-trans-Farnesal. (2E,6E)-Farnesol + NADP+ <=> 2-trans,6-trans-Farnesal + NADPH + H+ (R03264, EC 1.1.1.216). Catalysed by NADP+-dependent farnesol dehydrogenase: 117605847, 117605852, 117605856, 117610517.
(3) 2-trans,6-trans-Farnesal <=> Farnesoic acid. 2-trans,6-trans-Farnesal + NAD+ + H2O <=> Farnesoic acid + NADH + H+ (R08146, EC 1.2.1.3). Catalysed by aldehyde dehydrogenase (NAD+): 117605024.
(4) Farnesoic acid <=> Methyl farnesoate. Farnesoic acid + S-Adenosyl-L-methionine <=> Methyl farnesoate + S-Adenosyl-L-homocysteine (R08147, EC 2.1.1.325). Catalysed by juvenile hormone-III synthase: 117601262.
(5) Methyl farnesoate <=> Juvenile hormone III. Methyl farnesoate + [Reduced NADPH---hemoprotein reductase] + Oxygen <=> Juvenile hormone III + [Oxidized NADPH---hemoprotein reductase] + H2O (R08148, EC 1.14.14.127). Catalysed by methyl farnesoate epoxidase / farnesoate epoxidase: 117600197, 117600899.
(6) From the product of step 3: Farnesoic acid <=> Juvenile hormone III acid. Farnesoic acid + [Reduced NADPH---hemoprotein reductase] + Oxygen <=> Juvenile hormone III acid + [Oxidized NADPH---hemoprotein reductase] + H2O (R10925, EC 1.14.14.128). Catalysed by methyl farnesoate epoxidase / farnesoate epoxidase: 117600197, 117600899.
(7) Juvenile hormone III acid <=> Juvenile hormone III. Juvenile hormone III acid + S-Adenosyl-L-methionine <=> Juvenile hormone III + S-Adenosyl-L-homocysteine (R08151, EC 2.1.1.325). Catalysed by juvenile hormone-III synthase: 117601262.

Pyrimidine degradation, uracil => beta-alanine, thymine => 3-aminoisobutanoate (module M00046, complete in this genome):
(1) Uracil <=> 5,6-Dihydrouracil. 5,6-Dihydrouracil + NADP+ <=> Uracil + NADPH + H+ (R00978, EC 1.3.1.2). Catalysed by dihydropyrimidine dehydrogenase (NADP+): 117608471.
(2) 5,6-Dihydrouracil <=> 3-Ureidopropionate. 5,6-Dihydrouracil + H2O <=> 3-Ureidopropionate (R02269, EC 3.5.2.2). Catalysed by dihydropyrimidinase: 117600103.
(3) 3-Ureidopropionate <=> beta-Alanine. 3-Ureidopropionate + H2O <=> beta-Alanine + CO2 + Ammonia (R00905, EC 3.5.1.6). Catalysed by beta-ureidopropionase: 117608891.
(4) New starting compound: Thymine <=> (R)-5,6-Dihydrothymine. (R)-5,6-Dihydrothymine + NADP+ <=> Thymine + NADPH + H+ (R01415, EC 1.3.1.2). Catalysed by dihydropyrimidine dehydrogenase (NADP+): 117608471.
(5) (R)-5,6-Dihydrothymine <=> (R)-3-Ureidoisobutyrate. (R)-5,6-Dihydrothymine + H2O <=> (R)-3-Ureidoisobutyrate (R03055, EC 3.5.2.2). Catalysed by dihydropyrimidinase: 117600103.
(6) (R)-3-Ureidoisobutyrate <=> (R)-3-Amino-2-methylpropanoate. (R)-3-Ureidoisobutyrate + H2O <=> (R)-3-Amino-2-methylpropanoate + CO2 + Ammonia (R04666, EC 3.5.1.6). Catalysed by beta-ureidopropionase: 117608891.

Tetrahydrobiopterin biosynthesis, GTP => BH4 (module M00842, complete in this genome):
(1) GTP <=> Formamidopyrimidine nucleoside triphosphate. GTP + H2O <=> Formamidopyrimidine nucleoside triphosphate (R00428, EC 3.5.4.16). Catalysed by GTP cyclohydrolase IA: 117600546.
(2) Formamidopyrimidine nucleoside triphosphate <=> 2,5-Diaminopyrimidine nucleoside triphosphate. Formamidopyrimidine nucleoside triphosphate + H2O <=> 2,5-Diaminopyrimidine nucleoside triphosphate + Formate (R05046, EC 3.5.4.16). Catalysed by GTP cyclohydrolase IA: 117600546.
(3) 2,5-Diaminopyrimidine nucleoside triphosphate <=> 2,5-Diamino-6-(5'-triphosphoryl-3',4'-trihydroxy-2'-oxopentyl)-amino-4-oxopyrimidine (R05048, EC 3.5.4.16). Catalysed by GTP cyclohydrolase IA: 117600546.
(4) 2,5-Diamino-6-(5'-triphosphoryl-3',4'-trihydroxy-2'-oxopentyl)-amino-4-oxopyrimidine <=> 7,8-Dihydroneopterin 3'-triphosphate. 7,8-Dihydroneopterin 3'-triphosphate + H2O <=> 2,5-Diamino-6-(5'-triphosphoryl-3',4'-trihydroxy-2'-oxopentyl)-amino-4-oxopyrimidine (R04639, EC 3.5.4.16). Catalysed by GTP cyclohydrolase IA: 117600546.
(5) 7,8-Dihydroneopterin 3'-triphosphate <=> 6-Pyruvoyltetrahydropterin. 7,8-Dihydroneopterin 3'-triphosphate <=> 6-Pyruvoyltetrahydropterin + Triphosphate (R04286, EC 4.2.3.12). Catalysed by 6-pyruvoyltetrahydropterin/6-carboxytetrahydropterin synthase: 117600792.
(6) 6-Pyruvoyltetrahydropterin <=> Tetrahydrobiopterin. Tetrahydrobiopterin + 2 NADP+ <=> 6-Pyruvoyltetrahydropterin + 2 NADPH + 2 H+ (R08208, EC 1.1.1.153). Catalysed by sepiapterin reductase: 117607194.

Guanine ribonucleotide biosynthesis, IMP => GDP,GTP (module M00050, complete in this genome):
(1) IMP <=> Xanthosine 5'-phosphate. IMP + NAD+ + H2O <=> Xanthosine 5'-phosphate + NADH + H+ (R01130, EC 1.1.1.205). Catalysed by IMP dehydrogenase: 117610093.
(2) Xanthosine 5'-phosphate <=> GMP. ATP + Xanthosine 5'-phosphate + Ammonia <=> AMP + Diphosphate + GMP (R01230, EC 6.3.5.2). Catalysed by GMP synthase (glutamine-hydrolysing): 117603359. Alternatively: ATP + Xanthosine 5'-phosphate + L-Glutamine + H2O <=> AMP + Diphosphate + GMP + L-Glutamate (R01231, EC 6.3.5.2). Catalysed by GMP synthase (glutamine-hydrolysing): 117603359.
(3) GMP <=> GDP. ATP + GMP <=> ADP + GDP (R00332, EC 2.7.4.8). Catalysed by guanylate kinase: 117610100.
(4) GDP <=> GTP. ATP + GDP <=> ADP + GTP (R00330, EC 2.7.4.6). Catalysed by nucleoside-diphosphate kinase: 117600147, 117600213, 117605878.

Pyrimidine ribonucleotide biosynthesis, UMP => UDP/UTP,CDP/CTP (module M00052, complete in this genome):
(1) UMP <=> UDP. ATP + UMP <=> ADP + UDP (R00158, EC 2.7.4.14). Catalysed by UMP-CMP kinase: 117610123.
(2) UDP <=> UTP. ATP + UDP <=> ADP + UTP (R00156, EC 2.7.4.6). Catalysed by nucleoside-diphosphate kinase: 117600147, 117600213, 117605878.
(3) UTP <=> CTP. ATP + UTP + Ammonia <=> ADP + Orthophosphate + CTP (R00571, EC 6.3.4.2). Catalysed by CTP synthase: 117609846. Alternatively: ATP + UTP + L-Glutamine + H2O <=> ADP + Orthophosphate + CTP + L-Glutamate (R00573, EC 6.3.4.2). Catalysed by CTP synthase: 117609846.
(4) CTP <=> CDP. ATP + CDP <=> ADP + CTP (R00570, EC 2.7.4.6). Catalysed by nucleoside-diphosphate kinase: 117600147, 117600213, 117605878.

C1-unit interconversion, eukaryotes (module M00141, complete in this genome):
(1) Tetrahydrofolate <=> 5,10-Methylenetetrahydrofolate. 5,10-Methylenetetrahydrofolate + Glycine + H2O <=> Tetrahydrofolate + L-Serine (R00945, EC 2.1.2.1). Catalysed by glycine hydroxymethyltransferase: 117609713.
(2) 5,10-Methylenetetrahydrofolate <=> 5,10-Methenyltetrahydrofolate. 5,10-Methylenetetrahydrofolate + NADP+ <=> 5,10-Methenyltetrahydrofolate + NADPH (R01220, EC 1.5.1.5). Catalysed by methylenetetrahydrofolate dehydrogenase (NADP+) / methenyltetrahydrofolate cyclohydrolase / formyltetrahydrofolate synthetase: 117603011. Alternatively: 5,10-Methylenetetrahydrofolate + NAD+ <=> 5,10-Methenyltetrahydrofolate + NADH (R01218, EC 1.5.1.15). Catalysed by methylenetetrahydrofolate dehydrogenase(NAD+) / 5,10-methenyltetrahydrofolate cyclohydrolase: 117602528.
(3) 5,10-Methenyltetrahydrofolate <=> 10-Formyltetrahydrofolate. 5,10-Methenyltetrahydrofolate + H2O <=> 10-Formyltetrahydrofolate + H+ (R01655, EC 3.5.4.9). Catalysed by methylenetetrahydrofolate dehydrogenase (NADP+) / methenyltetrahydrofolate cyclohydrolase / formyltetrahydrofolate synthetase: 117603011; methylenetetrahydrofolate dehydrogenase(NAD+) / 5,10-methenyltetrahydrofolate cyclohydrolase: 117602528.
(4) 10-Formyltetrahydrofolate <=> Tetrahydrofolate. Tetrahydrofolate + Formate + ATP <=> ADP + Orthophosphate + 10-Formyltetrahydrofolate (R00943, EC 6.3.4.3). Catalysed by methylenetetrahydrofolate dehydrogenase (NADP+) / methenyltetrahydrofolate cyclohydrolase / formyltetrahydrofolate synthetase: 117603011.

Tyrosine degradation, tyrosine => homogentisate (module M00044, complete in this genome):
(1) L-Tyrosine <=> 3-(4-Hydroxyphenyl)pyruvate. L-Tyrosine + 2-Oxoglutarate <=> 3-(4-Hydroxyphenyl)pyruvate + L-Glutamate (R00734, EC 2.6.1.1, 2.6.1.5). Catalysed by tyrosine aminotransferase: 117609026; aspartate aminotransferase, cytoplasmic: 117610465; aspartate aminotransferase, mitochondrial: 117605162.
(2) 3-(4-Hydroxyphenyl)pyruvate <=> Homogentisate. 3-(4-Hydroxyphenyl)pyruvate + Oxygen <=> Homogentisate + CO2 (R02521, EC 1.13.11.27). Catalysed by 4-hydroxyphenylpyruvate dioxygenase: 117605247.
(3) Homogentisate <=> 4-Maleylacetoacetate. Homogentisate + Oxygen <=> 4-Maleylacetoacetate (R02519, EC 1.13.11.5). Catalysed by homogentisate 1,2-dioxygenase: 117610782.
(4) 4-Maleylacetoacetate <=> 4-Fumarylacetoacetate (R03181, EC 5.2.1.2). Catalysed by maleylacetoacetate isomerase: 117603060.
(5) 4-Fumarylacetoacetate <=> Acetoacetate + Fumarate. Acetoacetate + Fumarate <=> 4-Fumarylacetoacetate + H2O (R01364, EC 3.7.1.2). Catalysed by fumarylacetoacetase: 117603596.

Coenzyme A biosynthesis, pantothenate => CoA (module M00120, complete in this genome):
(1) Pantothenate <=> D-4'-Phosphopantothenate. ATP + Pantothenate <=> ADP + D-4'-Phosphopantothenate (R03018, EC 2.7.1.33). Catalysed by type II pantothenate kinase: 117604107.
(2) D-4'-Phosphopantothenate <=> (R)-4'-Phosphopantothenoyl-L-cysteine. ATP + D-4'-Phosphopantothenate + L-Cysteine <=> AMP + Diphosphate + (R)-4'-Phosphopantothenoyl-L-cysteine (R04230, EC 6.3.2.51). Catalysed by phosphopantothenate---cysteine ligase (ATP): 117601289.
(3) (R)-4'-Phosphopantothenoyl-L-cysteine <=> Pantetheine 4'-phosphate. (R)-4'-Phosphopantothenoyl-L-cysteine <=> Pantetheine 4'-phosphate + CO2 (R03269, EC 4.1.1.36). Catalysed by phosphopantothenoylcysteine decarboxylase: 117608296.
(4) Pantetheine 4'-phosphate <=> Dephospho-CoA. ATP + Pantetheine 4'-phosphate <=> Diphosphate + Dephospho-CoA (R03035, EC 2.7.7.3). Catalysed by phosphopantetheine adenylyltransferase / dephospho-CoA kinase: 117607876.
(5) Dephospho-CoA <=> CoA. ATP + Dephospho-CoA <=> ADP + CoA (R00130, EC 2.7.1.24). Catalysed by phosphopantetheine adenylyltransferase / dephospho-CoA kinase: 117607876.

Sphingosine biosynthesis (module M00099, complete in this genome):
(1) Palmitoyl-CoA <=> 3-Dehydrosphinganine. Palmitoyl-CoA + L-Serine <=> 3-Dehydrosphinganine + CoA + CO2 (R01281, EC 2.3.1.50). Catalysed by serine palmitoyltransferase: 117601430, 117606000.
(2) 3-Dehydrosphinganine <=> Sphinganine. Sphinganine + NADP+ <=> 3-Dehydrosphinganine + NADPH + H+ (R02978, EC 1.1.1.102). Catalysed by 3-dehydrosphinganine reductase: 117611757.
(3) Sphinganine <=> Dihydroceramide. Acyl-CoA + Sphinganine <=> CoA + Dihydroceramide (R06517, EC 2.3.1.291). Catalysed by sphingoid base N-palmitoyltransferase: 117602441.
(4) Dihydroceramide <=> N-Acylsphingosine. Dihydroceramide + 2 Ferrocytochrome b5 + Oxygen + 2 H+ <=> N-Acylsphingosine + 2 Ferricytochrome b5 + 2 H2O (R06519, EC 1.14.19.17). Catalysed by sphingolipid 4-desaturase/C4-monooxygenase: 117609319.
(5) N-Acylsphingosine <=> Sphingosine. N-Acylsphingosine + H2O <=> Fatty acid + Sphingosine (R01494, EC 3.5.1.23). Catalysed by alkaline ceramidase: 117600786; neutral ceramidase: 117604792.
